Blochmannia floridanus (ModelSEED/ProjectNotebooks): Glycolysis / Gluconeogenesis
Organism: an organism or community that the file does not name
13 reactions and 12 genes.
The model file names no subsystems; reactions are grouped by the subsystem or pathway that their identifiers have in BiGG, VMH, KEGG or MetaCyc, so a group may be only a fragment of its pathway.

1. alpha-D-Glucose 1-phosphate 1,6-phosphomutase, EC 5.4.2.2, 5.4.2.5
   Glucose-1-phosphate <=> D-glucose-6-phosphate  (cytosol)
   Genes: GAP

2. alpha-D-Glucose 6-phosphate ketol-isomerase, EC 5.1.3.15, 5.3.1.9
   D-glucose-6-phosphate <=> beta-D-Glucose 6-phosphate  (cytosol)
   Genes: peg_588

3. beta-D-Glucose 6-phosphate ketol-isomerase, EC 5.3.1.9
   beta-D-Glucose 6-phosphate <=> D-fructose-6-phosphate  (cytosol)
   Genes: peg_588

4. D-Glyceraldehyde-3-phosphate:NAD+ oxidoreductase(phosphorylating), EC 1.2.1.12, 1.2.1.59
   NAD + Glyceraldehyde3-phosphate + Phosphate <=> 1,3-Bisphospho-D-glycerate + NADH  (cytosol)
   Genes: peg_413

5. ATP:3-phospho-D-glycerate 1-phosphotransferase, EC 2.7.2.3
   ATP + 3-Phosphoglycerate + H+ <=> 1,3-Bisphospho-D-glycerate + ADP  (cytosol)
   Genes: peg_239

6. 2-Phospho-D-glycerate hydro-lyase, EC 4.2.1.11
   2-Phospho-D-glycerate <=> Phosphoenolpyruvate + H2O  (cytosol)
   Genes: peg_150

7. ATP:pyruvate O2-phosphotransferase, EC 2.7.1.40
   ATP + Pyruvate <=> ADP + Phosphoenolpyruvate  (cytosol)
   Genes: peg_426

8. D-Glyceraldehyde-3-phosphate ketol-isomerase, EC 5.3.1.1
   Glyceraldehyde3-phosphate <=> Glycerone-phosphate  (cytosol)
   Genes: peg_560

9. Acetate:CoA ligase (ADP-forming), EC 6.2.1.13
   ATP + Acetate + CoA <=> ADP + Phosphate + Acetyl-CoA  (cytosol)
   Genes: GAP

10. acetyl-CoA:enzyme N6-(dihydrolipoyl)lysine S-acetyltransferase, EC 2.3.1.12
   Dihydrolipoamide + Acetyl-CoA <=> CoA + S-Acetyldihydrolipoamide  (cytosol)
   Genes: peg_145

11. 2-(alpha-Hydroxyethyl)thiamine diphosphate:lipoamide, EC 1.2.4.1
   Lipoamide + 2-Hydroxyethyl-ThPP <=> TPP + S-Acetyldihydrolipoamide  (cytosol)
   Genes: peg_146

12. pyruvate:thiamin diphosphate acetaldehydetransferase, EC 1.2.4.1, 2.2.1.6, 4.1.1.1
   H+ + Pyruvate + TPP => 2-Hydroxyethyl-ThPP + CO2  (cytosol)
   Genes: peg_146 or peg_554 or peg_555

13. 2-Phospho-D-glycerate 2,3-phosphomutase, EC 5.4.2.1, 5.4.2.11, 5.4.2.12
   2-Phospho-D-glycerate <=> 3-Phosphoglycerate  (cytosol)
   Genes: peg_323

Genes: GAP, peg_413, peg_145, peg_150, peg_560, peg_588, peg_426, peg_146, peg_554, peg_555, peg_239, peg_323